Riboflavin metabolism in Corynebacterium urealyticum (strain ATCC 43042 / DSM 7109)
Subsystem of Path2Models BMID000000141382, a genome-scale metabolic model of Corynebacterium urealyticum (strain ATCC 43042 / DSM 7109). It holds 12 reactions and 11 genes.
The model assigns no subsystems; reactions are grouped by the KEGG pathway of their KEGG reaction, so a group may be only a fragment of its pathway. Arrows are two-way because the pipeline did not curate directions.

reaction | equation | compartment | EC | gene rule | PMID
ATP:FMN adenylyltransferase | H(+) + ATP + flavin mononucleotide ⇌ diphosphate(3-) + FAD | intracellular | 2.7.7.2 | cur_0857 or MetaCyc_GJ8Y_873_MONOMER | -
GTP 7,8-8,9-dihydrolase (diphosphate-forming) | 3 H2O + GTP ⇌ 2 H(+) + diphosphate(3-) + formate + 2,5-diamino-4-hydroxy-6-(5-phosphonatoribosylamino)pyrimidine(3-) | intracellular | 3.5.4.25 | cur_0983 or MetaCyc_GJ8Y_1006_MONOMER | -
2,5-Diamino-6-hydroxy-4-(5-phosphoribosylamino)-pyrimidine 2-aminohydrolase | H(+) + H2O + 2,5-diamino-4-hydroxy-6-(5-phosphonatoribosylamino)pyrimidine(3-) ⇌ NH4(+) + 5-amino-6-(5-phospho-D-ribosylamino)uracil | intracellular | 3.5.4.26 | cur_0981 or MetaCyc_GJ8Y_1004_MONOMER | -
5-amino-6-(5-phosphoribitylamino)uracil:NADP+ 1'-oxidoreductase | H(+) + 5-amino-6-(5-phospho-D-ribosylamino)uracil + NADPH ⇌ 5-amino-6-(5-phospho-D-ribitylamino)uracil + NADP(+) | intracellular | 1.1.1.193 | cur_0981 or MetaCyc_GJ8Y_1004_MONOMER | -
R07280 | 5-amino-6-(D-ribitylamino)uracil + phosphate ⇌ 5-amino-6-(5-phospho-D-ribitylamino)uracil + H2O | intracellular | 3.1.3.- | - | -
FMNH2:NADP+ oxidoreductase | 2 H(+) + flavin mononucleotide + NADPH ⇌ FMNH2 + NADP(+) | intracellular | 1.5.1.-, 1.5.1.29, 1.5.1.38, 1.5.1.39 | cur_1545 | -
FMNH2:NAD+ oxidoreductase | 2 H(+) + NADH(2-) + flavin mononucleotide ⇌ FMNH2 + NAD(+) | intracellular | 1.5.1.-, 1.5.1.29, 1.5.1.39, 1.5.1.41, 1.5.1.42 | cur_1545 | -
D-ribulose 5-phosphate formate-lyase (L-3,4-dihydroxybutan-2-one 4-phosphate-forming) | H(+) + 1-deoxy-L-glycero-tetrulose 4-phosphate + formate ⇌ D-ribulose 5-phosphate(2-) | intracellular | 4.1.99.12 | cur_0983 or MetaCyc_GJ8Y_1006_MONOMER | -
ATP:riboflavin 5'-phosphotransferase | H(+) + flavin mononucleotide + ADP ⇌ riboflavin + ATP | intracellular | 2.7.1.26 | cur_0857 or MetaCyc_GJ8Y_873_MONOMER | -
6,7-Dimethyl-8-(1-D-ribityl)lumazine:6,7-dimethyl-8-(1-D-ribityl)lumazine 2,3-butanediyltransferase | H(+) + riboflavin + 5-amino-6-(D-ribitylamino)uracil ⇌ H(+) + 2 6,7-dimethyl-8-(1-D-ribityl)lumazine | intracellular | 2.5.1.9 | cur_0982 or MetaCyc_GJ8Y_1005_MONOMER or MetaCyc_GJ8Y_1007_MONOMER | -
5-amino-6-(D-ribitylamino)uracil butanedionetransferase | H(+) + 6,7-dimethyl-8-(1-D-ribityl)lumazine + 2 H2O + phosphate ⇌ H(+) + 1-deoxy-L-glycero-tetrulose 4-phosphate + 5-amino-6-(D-ribitylamino)uracil | intracellular | 2.5.1.78, 2.5.1.9 | cur_0984 or MetaCyc_GJ8Y_1007_MONOMER | -
CTP:riboflavin 5'-phosphotransferase | H(+) + CDP + flavin mononucleotide ⇌ riboflavin + CTP(3-) | intracellular | 2.7.1.161 | cur_0857 | -